BL7 (wtscott31/megasphaera-mjr8396c-gem): 4-sulfocatechol degradation
Organism: an organism or community that the file does not name
3 reactions and 2 genes.

- H+ + NADH + Maleylacetate => NAD + 3-Oxoadipate in the cytosol. 3-oxoadipate:NAD+ oxidoreductase (EC 1.3.1.32), encoded by APHX01000023_1_130 or APHX01000023_1_75.
- H+ + NADPH + Maleylacetate => NADP + 3-Oxoadipate in the cytosol. 3-oxoadipate:NADP+ oxidoreductase (EC 1.3.1.32), encoded by APHX01000023_1_130 or APHX01000023_1_75.
- H+ + NADH + 5-Methylmaleylacetate => NAD + 2-Methyl-3-oxoadipate in the cytosol. maleylacetate reductase (EC 1.3.1.32), encoded by APHX01000023_1_130 or APHX01000023_1_75.

Genes: APHX01000023_1_130, APHX01000023_1_75